Transport, Endoplasmic Reticular in an organism or community that the file does not name
Subsystem of Automatically generated model for Zebrafish-Brain-wt - Zebrafish-Brain-wt (SimonLammmm/ad-pd-retinoid), a genome-scale metabolic model of an organism or community that the file does not name. It holds 4 reactions.
The model file names no subsystems; reactions are grouped by the subsystem or pathway that their identifiers have in BiGG, VMH, KEGG or MetaCyc, so a group may be only a fragment of its pathway.

reaction | equation | compartment | EC | gene rule | PMID
acetyl-coa transport | Acetyl-CoA [cytoplasm] ⇌ Acetyl-CoA [endoplasmic reticulum lumen] | several | - | - | -
AMP/ATP transporter, endoplasmic reticulum | ATP [cytoplasm] + AMP [endoplasmic reticulum lumen] ⇌ ATP [endoplasmic reticulum lumen] + AMP [cytoplasm] | several | - | - | -
Diphosphate transporter, endoplasmic reticulum | Diphosphate [cytoplasm] ⇌ Diphosphate [endoplasmic reticulum lumen] | several | - | - | -
phosphatidylethanolamine scramblase | Phosphatidylethanolamine [cytoplasm] ⇌ Phosphatidylethanolamine [endoplasmic reticulum membrane] | several | - | - | -